One subsystem of Path2Models BMID000000140489, a genome-scale metabolic model of Cyclobacterium marinum (strain ATCC 25205 / DSM 745): 12 reactions and 19 genes.
The model assigns no subsystems; reactions are grouped by the KEGG pathway of their KEGG reaction, so a group may be only a fragment of its pathway. Arrows are two-way because the pipeline did not curate directions.

- acetate + L-cysteine zwitterion <-> O-acetyl-L-serine zwitterion + hydrogen sulfide in the intracellular. O3-acetyl-L-serine:hydrogen-sulfide 2-amino-2-carboxyethyltransferase (EC 2.5.1.47, 2.5.1.49, 2.5.1.65, 4.2.99.8), encoded by Cycma_2205 or Cycma_2623 or MetaCyc_GHDK_2654_MONOMER or MetaCyc_GHDK_4844_MONOMER. KEGG R00897.
- CoA + O-acetyl-L-serine zwitterion <-> acetyl-CoA(4-) + L-serine in the intracellular. acetyl-CoA:L-serine O-acetyltransferase (EC 2.3.1.30), encoded by Cycma_2622 or MetaCyc_GHDK_2653_MONOMER. KEGG R00586.
- O-succinyl-L-homoserinate(1-) + hydrogen sulfide <-> homocysteine zwitterion + succinate(2-) in the intracellular. O4-succinyl-L-homoserine:hydrogen sulfide S-(3-amino-3-carboxypropyl)transferase (EC 2.5.1.-, 2.5.1.48, 4.2.99.9), encoded by Cycma_4910 or Cycma_0792. KEGG R01288.
- 3 H2O + 3 NADP(+) + hydrogen sulfide <-> 3 H(+) + 3 NADPH + HSO(3)(-) in the intracellular. hydrogen-sulfide:NADP+ oxidoreductase (EC 1.8.1.2, 1.8.2.2), encoded by Cycma_1051. KEGG R00858.
- H(+) + thioredoxin disulfide + adenosine 3',5'-bisphosphate + HSO(3)(-) <-> thioredoxin + 3'-phosphoadenosine-5'-phosphosulfate in the intracellular. adenosine 3',5'-bisphosphate,sulfite:oxidized-thioredoxin oxidoreductase (3'-phosphoadenosine-5'-phosphosulfate -forming) (EC 1.8.4.8), encoded by Cycma_0676 or Cycma_1052 or MetaCyc_GHDK_683_MONOMER. KEGG R02021.
- H(+) + 3'-phosphoadenosine-5'-phosphosulfate + ADP <-> adenosine 5'-phosphosulfate + ATP in the intracellular. ATP:adenylylsulfate 3'-phosphotransferase (EC 2.7.1.25), encoded by Cycma_5094 or Cycma_5091 or MetaCyc_GHDK_5143_MONOMER. KEGG R00509.
- H(+) + ATP + sulfate <-> diphosphate(3-) + adenosine 5'-phosphosulfate in the intracellular. ATP:sulfate adenylyltransferase (EC 2.7.7.4), encoded by Cycma_5092 or Cycma_5093 or MetaCyc_GHDK_5141_MONOMER or MetaCyc_GHDK_5142_MONOMER. KEGG R00529.
- H2O + 3'-phosphoadenosine-5'-phosphosulfate <-> adenosine 5'-phosphosulfate + phosphate in the intracellular. 3'-Phospho-5'-adenylyl sulfate 3'-phosphohydrolase (EC 3.1.3.7), encoded by Cycma_5091 or Cycma_5094. KEGG R00508.
- H(+) + sulfate + ADP <-> adenosine 5'-phosphosulfate + phosphate in the intracellular. ADP:sulfate adenylyltransferase (EC 2.7.7.5), encoded by Cycma_5092 or Cycma_5093. KEGG R00530.
- H2O + adenosine 5'-phosphosulfate <-> 2 H(+) + AMP + sulfate in the intracellular. Adenylylsulfate sulfohydrolase (EC 3.6.2.1), encoded by Cycma_5092 or Cycma_5093. KEGG R00531.
- 8 H(+) + 3 reduced ferredoxin + HSO(3)(-) <-> 3 oxidized ferredoxin + 3 H2O + hydrogen sulfide in the intracellular. Hydrogen-sulfide:ferredoxin oxidoreductase (EC 1.8.7.1), encoded by Cycma_1051. KEGG R00859.
- 3 H2O + hydrogen sulfide + an oxidized electron acceptor <-> 6 H(+) + AH2 + HSO(3)(-) in the intracellular. hydrogen-sulfide:acceptor oxidoreductase (EC 1.8.99.1), encoded by Cycma_1051. KEGG R00861.

Genes: Cycma_5092, Cycma_5093, MetaCyc_GHDK_5141_MONOMER, MetaCyc_GHDK_5142_MONOMER, Cycma_5094, Cycma_5091, MetaCyc_GHDK_5143_MONOMER, Cycma_4910, Cycma_0792, Cycma_2205, Cycma_2623, MetaCyc_GHDK_2654_MONOMER, MetaCyc_GHDK_4844_MONOMER, Cycma_2622, MetaCyc_GHDK_2653_MONOMER, Cycma_0676, Cycma_1052, MetaCyc_GHDK_683_MONOMER, Cycma_1051

Subsystem: Sulfur metabolism